halo_metacycmodel_50 (Halo-GEM): prodigiosin biosynthesis
Organism: an organism that the file does not name
3 reactions and 1 gene.

1. malonyl-[PigH]--pyrrolyl-2-carboxyl-2-carboxyl-S-[PigJ acyl-carrier protein] malonyltransferase (decarboxylating) (RXN-15782)
   H+ + PigJ-pyrrole-2-carboxylate + Malonyl-acyl-carrierprotein- => CO2 + PigH-3-oxo-3-1H-pyrrol-2-yl-propanoate + ACP  (system)
   Genes: g0533

2. ketoacyl synthase (RXN-15784)
   PigH-3-oxo-3-1H-pyrrol-2-yl-propanoate + L-serine => CO2 + 4-hydroxy-2,2'-bipyrrole-5-methanol + ACP + H2O  (system)
   Genes: g0533

3. malonyl-CoA:[PigH PKS] malonyltransferase (RXN-15783)
   malonyl-CoA + ACP => CoA + Malonyl-acyl-carrierprotein-  (system)
   Genes: g0533